AGORA 1.03 Campylobacter hominis ATCC BAA-381: Unassigned
Organism: Campylobacter hominis ATCC BAA-381
3 reactions and 1 gene.

1. ATP:(R)-Glycerate 3-Phosphotransferase Ec:2.7.1.31
   ATP + D-glycerate -> 3-Phospho-D-glycerate + ADP + proton  (cytosol)

2. Isocitrate:NADP+ Oxidoreductase (Decarboxylating) Ec:1.1.1.42
   Isocitrate + Nicotinamide adenine dinucleotide phosphate <-> oxalatosuccinate(3-) + proton + Nicotinamide adenine dinucleotide phosphate - reduced  (cytosol)
   Genes: 6666666.58932.peg.1129

3. Oxalosuccinate:NADP+ Oxidoreductase (Decarboxylating) Ec:1.1.1.42
   oxalatosuccinate(3-) + proton -> 2-Oxoglutarate + carbon dioxide  (cytosol)
   Genes: 6666666.58932.peg.1129